Selenoamino acid metabolism in Escherichia coli O104 H4 str 2009EL 2050
Subsystem of AGORA2 Escherichia coli O104 H4 str 2009EL 2050, a genome-scale metabolic model of Escherichia coli O104 H4 str 2009EL 2050, version 2.01. It holds 3 reactions and 5 genes.

1. Se-Adenosylselenohomocysteine Hydrolase (SEAHCYSHYD), EC 3.3.1.1
   H2O + Se-Adenosylselenohomocysteine -> Adenosine + Selenohomocysteine  (cytosol)
   Genes: WP_001007142.1
   MetaNetX MNXR4794

2. Selenate Adenylyltransferase (SELADT), EC 2.7.7.4
   ATP + H+ + selenate -> Adenylylselenate + Diphosphate  (cytosol)
   Genes: WP_000184775.1

3. Selenophosphate Synthase (SELNPS), EC 2.7.9.3
   ATP + H2O + Selenide -> AMP + phosphate + Selenophosphate  (cytosol)
   Genes: O3M_RS11540 or (WP_000371928.1 or WP_001351355.1)
   MetaNetX MNXR84186